Vitamin D metabolism in Mus musculus
Subsystem of Mus musculus (SchroederLabWSU/ecMMU1868-TPS), a genome-scale metabolic model of Mus musculus. It holds 16 reactions and 2 genes.

reaction | equation | compartment | EC | gene rule | PMID
24R-Vitamin D-25-hydroxylase (D2) | 25-Hydroxyvitamin D2 [mitochondrion] + H+ [mitochondrion] + NADPH [mitochondrion] + Oxygen [mitochondrion] + 7.89753 prot_Q3TP55 [cytoplasm] → 24R,25-Dihyoxyvitamin D2 [mitochondrion] + H2O [mitochondrion] + NADP+ [mitochondrion] | several | - | Cyp24a1 | -
1-alpha-Vitamin D-24,25-hydroxylase (D2) | 24R,25-Dihyoxyvitamin D2 [mitochondrion] + H+ [mitochondrion] + NADPH [mitochondrion] + Oxygen [mitochondrion] + 0.912804 prot_standard [cytoplasm] → 1-Alpha,24R,25-Trihydroxyvitamin D2 [mitochondrion] + H2O [mitochondrion] + NADP+ [mitochondrion] | several | - | - | -
24R-Vitamin D-25-hydroxylase (D3) | Calcidiol [mitochondrion] + H+ [mitochondrion] + NADPH [mitochondrion] + Oxygen [mitochondrion] + 7.89753 prot_Q3TP55 [cytoplasm] → (24R)-24,25-Dihydroxycalciol [mitochondrion] + H2O [mitochondrion] + NADP+ [mitochondrion] | several | 1.14.13.126 | Cyp24a1 | -
1-alpha-Vitamin D-25-hydroxylase (D2) | 25-Hydroxyvitamin D2 [mitochondrion] + H+ [mitochondrion] + NADPH [mitochondrion] + Oxygen [mitochondrion] + 19.0464 prot_O35084 [cytoplasm] → 1-Alpha,25-Dihydroxyvitamin D2 [mitochondrion] + H2O [mitochondrion] + NADP+ [mitochondrion] | several | - | Cyp27b1 | -
1-alpha,24R,25-Vitamin D-hydroxylase (D2) | 1-Alpha,25-Dihydroxyvitamin D2 [mitochondrion] + H+ [mitochondrion] + NADPH [mitochondrion] + Oxygen [mitochondrion] + 0.912804 prot_standard [cytoplasm] → 1-Alpha,24R,25-Trihydroxyvitamin D2 [mitochondrion] + H2O [mitochondrion] + NADP+ [mitochondrion] | several | - | - | -
1-alpha-Vitamin D-25-hydroxylase (D3) | Calcidiol [mitochondrion] + H+ [mitochondrion] + NADPH [mitochondrion] + Oxygen [mitochondrion] + 16.9761 prot_O35084 [cytoplasm] → Calcitriol [mitochondrion] + H2O [mitochondrion] + NADP+ [mitochondrion] | several | - | Cyp27b1 | -
1-alpha hydroxylation of 25-hydroxy vitamin D | Calcidiol + H+ + NADPH + Oxygen + 16.9761 prot_O35084 → Calcitriol + H2O + NADP+ | cytoplasm | - | Cyp27b1 | -
Vitamin D3 25-hydroxylase | H+ + NADPH + Oxygen + 0.912804 prot_standard + Calciol → Calcidiol + H2O + NADP+ | cytoplasm | 1.14.13.159 | - | -
RE2240 | Calcidiol + H+ + NADPH + Oxygen + 0.912804 prot_standard → (24R)-24,25-Dihydroxycalciol + H2O + NADP+ | cytoplasm | 1.14.13.126 | - | -
HMR 2114 | Cholesta-5,7-Dien-3Beta-Ol + 0.912804 prot_standard → Calciol | cytoplasm | - | - | -
Vitamin D3 formation (reversible) | 0.912804 prot_standard + Calciol → Previtamin D3 | cytoplasm | - | - | -
Previtamin D3 formation (reversible) | Previtamin D3 + 0.912804 prot_standard → Cholesta-5,7-Dien-3Beta-Ol | cytoplasm | - | - | -
Previtamin D3 formation | Cholesta-5,7-Dien-3Beta-Ol + 0.912804 prot_standard → Previtamin D3 | cytoplasm | - | - | -
Tachysterol 3 formation | Previtamin D3 + 0.912804 prot_standard → Tachysterol 3 | cytoplasm | - | - | -
Tachysterol 3 formation (reversible) | 0.912804 prot_standard + Tachysterol 3 → Previtamin D3 | cytoplasm | - | - | -
Vitamin D3 formation | Previtamin D3 + 0.912804 prot_standard → Calciol | cytoplasm | - | - | -

Genes: Cyp24a1, Cyp27b1